Taurine and hypotaurine metabolism in Yersinia enterocolitica subsp palearctica YE P1
Subsystem of AGORA2 Yersinia enterocolitica subsp palearctica YE P1, a genome-scale metabolic model of Yersinia enterocolitica subsp palearctica YE P1, version 2.01. It holds 3 reactions and 5 genes.

1. 3-Sulfoalanine Carboxy-Lyase (LCYSTCBOXL), EC 4.1.1.15, 4.1.1.29
   L-cysteate(1-) + H+ => CO2 + Taurine  (cytosol)
   Genes: WP_005157082.1

2. L-arginine:taurine amidinotransferase (TAUAT)
   L-arginine + Taurine <=> Ornithine + Taurocyamine  (cytosol)
   Genes: YEP1_RS15705 or WP_005157047.1 or YEP1_RS02840

3. Hypotaurine:NAD+ Oxidoreductase (r0381)
   H2O + Hypotaurine + NAD+ <=> H+ + NADH + Taurine  (cytosol)
   Genes: WP_005157379.1